Exchange and demand reactions in an organism or community that the file does not name
Subsystem of iSyp821 (desmondlun/MOST), a genome-scale metabolic model of an organism or community that the file does not name. It holds 48 reactions.

Boundary reactions, cytosol, closed by default: Acetate; arsenite; Formate; D-Glucose; D-Glutamate; L-Isoleucine; L-Leucine; Maltohexaose; Maltopentaose; Maltose; Maltotetraose; Maltotriose; Putrescine; L-Valine.

Boundary reactions, cytosol, leaves the system: L-Alanine; Biomass; D-Lactate; L-Methionine; Succinate.

Boundary reactions, extracellular space, both ways: Calcium; Cl-; CO2; Co2+; Cu2+; Fe2+; Fe3+; H2O; potassium; magnesium; Mn2+; Molybdate; Nitrate; O2; Phosphate; Sulfate; Vitamin B12; Zinc.

Boundary reactions, extracellular space, closed by default: Carbon monoxide; Glycerol; Ammonium; Spermidine; Urea.

Boundary reactions, extracellular space, leaves the system: H+; hydrogen; Bicarbonate; Nitrite.

Boundary reactions, cytosol, both ways: Sodium.

Boundary reactions, extracellular space, enters the system: Photon.